One subsystem of AGORA2 Acinetobacter pittii CIP 70 29, a genome-scale metabolic model of Acinetobacter pittii CIP 70 29, version 2.01: 11 reactions and 26 genes.

- L-alanine <=> D-alanine in the cytosol. Alanine Racemase (EC 5.1.1.1), encoded by 1217672.3.528.peg or 1217672.3.1793.peg or 1217672.3.2596.peg. Rhea 20252; KEGG R00401; MetaNetX MNXR95693.
- 2 D-alanine + ATP => ADP + D-Alanyl-D-alanine + H+ + phosphate in the cytosol. D-alanine--D-alanine ligase (EC 6.3.2.4), no gene assigned. MetaNetX MNXR614.
- D-alanine + FAD + H2O => FADH2 + Ammonium + Pyruvate in the cytosol. D-Amino acid dehydrogenase (EC 1.4.99.1), encoded by WP_002118025.1 or F928_RS08950 or F928_RS21310. MetaNetX MNXR82105.
- 2-methyl-3-oxopropanoate + L-alanine <=> (S)-3-aminoisobutyric acid + Pyruvate in the cytosol. ala-L[c]:3-oxopropanoate aminotransferase (EC 2.6.1.18), encoded by F928_RS12630. MetaNetX MNXR6030.
- N-acetyl-L-aspartate(2-) + H2O => Acetate + L-aspartate in the cytosol. N-Acetyl-L-Aspartate Amidohydrolase (EC 3.5.1.15), encoded by F928_RS18480. MetaNetX MNXR101806.
- L-aspartate + ATP + L-citrulline => AMP + N(omega)-(L-Arginino)succinate + H+ + Diphosphate in the cytosol. Argininosuccinate Synthase (EC 6.3.4.5), encoded by 1217672.3.3494_23.peg. Rhea 10935; KEGG R01954; MetaNetX MNXR95949.
- N(omega)-(L-Arginino)succinate <=> L-arginine + Fumarate in the cytosol. Argininosuccinate Lyase (EC 4.3.2.1), encoded by 1217672.3.1644_26.peg or 1217672.3.2360_25.peg. Rhea 24023; KEGG R01086; MetaNetX MNXR95948.
- L-aspartate + ATP + Ammonium => ADP + L-asparagine + H+ + phosphate in the cytosol. L Aspartate ammonia ligase ADP forming, irreversible, encoded by WP_002115486.1.
- L-asparagine + H2O => L-aspartate + Ammonium in the cytosol. L-Asparagine Amidohydrolase / Cyanoamino Acid Metabolism / Nitrogen Metabolism Ec:3.5.1.1 Ec:3.5.1.38, encoded by 1217672.3.1485_15.peg or 1217672.3.399_15.peg. MetaNetX MNXR81754.
- L-aspartate => Fumarate + Ammonium in the cytosol. L-aspartase (EC 4.3.1.1), encoded by F928_RS13185 or WP_005076104.1. Rhea 16604; KEGG R00490; MetaNetX MNXR96099.
- 2-Oxoglutarate + L-aspartate <=> L-glutamate + Oxaloacetate in the cytosol. Aspartate Transaminase (EC 2.6.1.1), encoded by 1217672.3.1177.peg or 1217672.3.1247.peg or 1217672.3.1687.peg or 1217672.3.1777.peg or 1217672.3.2481.peg or 1217672.3.2778.peg or 1217672.3.397.peg or 1217672.3.433.peg or 1217672.3.446.peg or 1217672.3.570.peg. Rhea 21827; KEGG R00355; MetaNetX MNXR96079.

Genes: 1217672.3.528.peg, 1217672.3.1793.peg, 1217672.3.2596.peg, 1217672.3.1644_26.peg, 1217672.3.2360_25.peg, 1217672.3.3494_23.peg, WP_002115486.1, F928_RS13185, WP_005076104.1, 1217672.3.1177.peg, 1217672.3.1247.peg, 1217672.3.1687.peg, 1217672.3.1777.peg, 1217672.3.2481.peg, 1217672.3.2778.peg, 1217672.3.397.peg, 1217672.3.433.peg, 1217672.3.446.peg, 1217672.3.570.peg, WP_002118025.1, F928_RS08950, F928_RS21310, F928_RS12630, F928_RS18480, 1217672.3.1485_15.peg, 1217672.3.399_15.peg

Subsystem: Alanine and aspartate metabolism